Pyruvate metabolism in Desulfovibrio legallii KHC7
Subsystem of EMBL GEMs Desulfovibrio legallii KHC7, a genome-scale metabolic model of Desulfovibrio legallii KHC7. It holds 8 reactions and 12 genes.
The model file names no subsystems; reactions are grouped by the subsystem or pathway that their identifiers have in BiGG, VMH, KEGG or MetaCyc, so a group may be only a fragment of its pathway.

- Acetate + ATP ⇌ Acetyl phosphate + ADP in the cytosol. Acetate kinase (EC 2.7.2.15), encoded by WP_092154124.1.
- Acetyl-CoA + Phosphate ⇌ Acetyl phosphate + CoA in the cytosol. Phosphotransacetylase (EC 2.3.1.8), encoded by WP_092152505.1 or WP_092154122.1.
- Acetate + ATP + CoA → Acetyl-CoA + AMP + Diphosphate in the cytosol. Acetyl-CoA synthetase (EC 6.2.1.1), encoded by WP_092153480.1.
- Acetaldehyde + CoA + NAD+ ⇌ Acetyl-CoA + H+ + NADH in the cytosol. Acetaldehyde dehydrogenase (acetylating) (EC 1.2.1.10), encoded by WP_092152861.1.
- L-Lactate ⇌ D-Lactate in the cytosol. Lactate racemase (EC 5.1.2.1), encoded by WP_092153420.1.
- CoA + Pyruvate → Acetyl-CoA + Formate in the cytosol. Pyruvate formate lyase (EC 2.3.1.54), encoded by WP_092152858.1 and WP_092152859.1.
- Acetaldehyde + H+ + NADH → Ethanol + NAD+ in the cytosol. Alcohol dehydrogenase  reverse rxn  acetaldehyde   ethanol (EC 1.1.1.71), encoded by WP_092155164.1.
- Ethanol + NAD+ ⇌ Acetaldehyde + H+ + NADH in the cytosol. Alcohol dehydrogenase (ethanol) (EC 1.1.1.71), encoded by WP_092152869.1 or WP_092153012.1 or WP_092153559.1 or WP_092155164.1.

Genes: WP_092152861.1, WP_092154124.1, WP_092153480.1, WP_092155164.1, WP_092152869.1, WP_092153012.1, WP_092153559.1, WP_092153420.1, WP_092152858.1, WP_092152859.1, WP_092152505.1, WP_092154122.1